AGORA 1.03 Paracoccus yeei ATCC BAA-599: Transport, extracellular (part 1 of 2)
Organism: Paracoccus yeei ATCC BAA-599
188 reactions and 201 genes.

- 1,2-Diacyl-sn-glycerol (dioctadecanoyl, n-C18:0) [extracellular space] => 1,2-Diacyl-sn-glycerol (dioctadecanoyl, n-C18:0) [cytosol]. 1,2 diacylglycerol transport (extracellular to cytoplasm, n-C18:0), no gene assigned.
- meso-2,6-Diaminoheptanedioate [extracellular space] + H+ [extracellular space] <=> meso-2,6-Diaminoheptanedioate [cytosol] + H+ [cytosol]. meso-2,6-Diaminoheptanedioate transport via proton symport, reversible, no gene assigned.
- 2-Demethylmenaquinone 8 [extracellular space] + ATP [cytosol] + H2O [cytosol] => 2-Demethylmenaquinone 8 [cytosol] + ADP [cytosol] + H+ [cytosol] + phosphate [cytosol]. 2-Demethylmenaquinone 8 uptake via ABC transporter, no gene assigned.
- 2-Hydroxyphenylacetate [extracellular space] + H+ [extracellular space] <=> 2-Hydroxyphenylacetate [cytosol] + H+ [cytosol]. 2-Hydroxyphenylacetate transport in via proton symport reversible, no gene assigned.
- 2-Oxobutanoate [extracellular space] + H+ [extracellular space] <=> 2-Oxobutanoate [cytosol] + H+ [cytosol]. 2-Oxobutanoate transport via proton symport, reversible, no gene assigned.
- 3-Hydroxyphenylacetate [extracellular space] + H+ [extracellular space] <=> 3-Hydroxyphenylacetate [cytosol] + H+ [cytosol]. 3-Hydroxyphenylacetate transport in via proton symport reversible, no gene assigned.
- (3,4-dihydroxyphenyl)acetate [extracellular space] + H+ [extracellular space] <=> (3,4-dihydroxyphenyl)acetate [cytosol] + H+ [cytosol]. (3,4-dihydroxyphenyl)acetate transport in via proton symport reversible, no gene assigned.
- 3-methyl-2-oxopentanoate [extracellular space] + H+ [extracellular space] <=> 3-methyl-2-oxopentanoate [cytosol] + H+ [cytosol]. 3-Methyl-2-oxopentanoate transport via proton symport reversible, no gene assigned.
- 4-Aminobenzoate [extracellular space] + H+ [extracellular space] => 4-Aminobenzoate [cytosol] + H+ [cytosol]. 4-aminobenzoic acid transport via proton symport, no gene assigned.
- 4-hydroxybenzoate [extracellular space] + H+ [extracellular space] <=> 4-hydroxybenzoate [cytosol] + H+ [cytosol]. 4-Hydroxybenzoate transport via proton symport, no gene assigned.
- acetoacetate [extracellular space] + H+ [extracellular space] <=> acetoacetate [cytosol] + H+ [cytosol]. Acetoacetate Transport via Proton Symport, encoded by g.242186.CDS.4049.
- acetaldehyde [extracellular space] <=> acetaldehyde [cytosol]. Acetaldehyde Reversible Transport, no gene assigned.
- N-acetyl-D-glucosamine [extracellular space] + Phosphoenolpyruvate [cytosol] => N-acetyl-D-glucosamine 6-phosphate(2-) [cytosol] + pyruvate [cytosol]. N-Acetyl-D-glucosamine transport via PEP:Pyr PTS, encoded by unknown gene and (g.242186.CDS.346 or g.242186.CDS.673) and unknown genes.
- acetate [extracellular space] <=> acetate [cytosol]. acetate transporter, no gene assigned.
- Adenosine [extracellular space] + H+ [extracellular space] <=> Adenosine [cytosol] + H+ [cytosol]. Adenosine Transport Cnt3, no gene assigned.
- Adenosylcobalamin [extracellular space] + ATP [cytosol] + H2O [cytosol] => Adenosylcobalamin [cytosol] + ADP [cytosol] + H+ [cytosol] + phosphate [cytosol]. Adenosylcobalamin transport via ABC system, encoded by (g.242186.CDS.982 or g.242186.CDS.4189) and g.242186.CDS.1541 and (g.242186.CDS.1853 or g.242186.CDS.4092 or g.242186.CDS.2577).
- L-alanyl-L-aspartate [extracellular space] + ATP [cytosol] + H2O [cytosol] => ADP [cytosol] + L-alanyl-L-aspartate [cytosol] + H+ [cytosol] + phosphate [cytosol]. L-alanyl-L-aspartate transport via ABC system, encoded by g.242186.CDS.3857 or g.242186.CDS.3710 or (g.242186.CDS.1892 or g.242186.CDS.920 or g.242186.CDS.1657) or (g.242186.CDS.3894 or g.242186.CDS.3030 or g.242186.CDS.3804 or g.242186.CDS.1343 or g.242186.CDS.1742 or g.242186.CDS.1907).
- L-alanyl-L-glutamine [extracellular space] + ATP [cytosol] + H2O [cytosol] => ADP [cytosol] + L-alanyl-L-glutamine [cytosol] + H+ [cytosol] + phosphate [cytosol]. L-alanyl-L-glutamine transport via ABC system, encoded by g.242186.CDS.3857 or g.242186.CDS.3710 or (g.242186.CDS.920 or g.242186.CDS.1892 or g.242186.CDS.1657) or (g.242186.CDS.3030 or g.242186.CDS.3894 or g.242186.CDS.1343 or g.242186.CDS.3804 or g.242186.CDS.1907 or g.242186.CDS.1742).
- L-alanyl-L-glutamate [extracellular space] + ATP [cytosol] + H2O [cytosol] => ADP [cytosol] + L-alanyl-L-glutamate [cytosol] + H+ [cytosol] + phosphate [cytosol]. L-alanyl-L-glutamate transport via ABC system, encoded by g.242186.CDS.3857 or g.242186.CDS.3710 or (g.242186.CDS.1657 or g.242186.CDS.920 or g.242186.CDS.1892) or (g.242186.CDS.1742 or g.242186.CDS.1907 or g.242186.CDS.3030 or g.242186.CDS.3894 or g.242186.CDS.3804 or g.242186.CDS.1343).
- L-alanylglycine [extracellular space] + ATP [cytosol] + H2O [cytosol] => ADP [cytosol] + L-alanylglycine [cytosol] + H+ [cytosol] + phosphate [cytosol]. L-alanylglycine transport via ABC system, encoded by g.242186.CDS.3857 or g.242186.CDS.3710 or (g.242186.CDS.1657 or g.242186.CDS.920 or g.242186.CDS.1892) or (g.242186.CDS.3804 or g.242186.CDS.1343 or g.242186.CDS.3030 or g.242186.CDS.3894 or g.242186.CDS.1742 or g.242186.CDS.1907).
- L-alanyl-L-histidine [extracellular space] + ATP [cytosol] + H2O [cytosol] => ADP [cytosol] + L-alanyl-L-histidine [cytosol] + H+ [cytosol] + phosphate [cytosol]. L-alanyl-L-histidine transport via ABC system, encoded by g.242186.CDS.3857 or g.242186.CDS.3710 or (g.242186.CDS.1892 or g.242186.CDS.920 or g.242186.CDS.1657) or (g.242186.CDS.1343 or g.242186.CDS.3804 or g.242186.CDS.3894 or g.242186.CDS.3030 or g.242186.CDS.1907 or g.242186.CDS.1742).
- L-alanyl-L-leucine [extracellular space] + ATP [cytosol] + H2O [cytosol] => ADP [cytosol] + L-alanyl-L-leucine [cytosol] + H+ [cytosol] + phosphate [cytosol]. L-alanyl-L-leucine transport via ABC system, encoded by g.242186.CDS.3857 or g.242186.CDS.3710 or (g.242186.CDS.920 or g.242186.CDS.1892 or g.242186.CDS.1657) or (g.242186.CDS.3030 or g.242186.CDS.3894 or g.242186.CDS.3804 or g.242186.CDS.1343 or g.242186.CDS.1742 or g.242186.CDS.1907).
- L-alanyl-L-threonine [extracellular space] + ATP [cytosol] + H2O [cytosol] => ADP [cytosol] + L-alanyl-L-threonine [cytosol] + H+ [cytosol] + phosphate [cytosol]. L-alanyl-L-threonine transport via ABC system, encoded by g.242186.CDS.3857 or g.242186.CDS.3710 or (g.242186.CDS.1892 or g.242186.CDS.920 or g.242186.CDS.1657) or (g.242186.CDS.1742 or g.242186.CDS.1907 or g.242186.CDS.3804 or g.242186.CDS.1343 or g.242186.CDS.3894 or g.242186.CDS.3030).
- L-alanine [extracellular space] + H+ [extracellular space] <=> L-alanine [cytosol] + H+ [cytosol]. L-Alanine Reversible Transport via Proton Symport, no gene assigned.
- Allantoin [extracellular space] + H+ [extracellular space] <=> Allantoin [cytosol] + H+ [cytosol]. Allatoin transport in via proton symport, encoded by g.242186.CDS.2327 or g.242186.CDS.796.
- AMP [extracellular space] + H+ [extracellular space] => AMP [cytosol] + H+ [cytosol]. AMP transport in via proton symport, irreversible, no gene assigned.
- Arbutin [extracellular space] + Phosphoenolpyruvate [cytosol] => Arbutin 6-phosphate [cytosol] + pyruvate [cytosol]. arbutin transport via PEP:Pyr PTS, encoded by unknown genes and (g.242186.CDS.673 or g.242186.CDS.346).
- L-arabinose [extracellular space] + ATP [cytosol] + H2O [cytosol] => ADP [cytosol] + L-arabinose [cytosol] + H+ [cytosol] + phosphate [cytosol]. L-arabinose transport via ABC system (EC 3.6.3.17), encoded by g.242186.CDS.2379 or g.242186.CDS.2247 or g.242186.CDS.2548.
- L-argininium(1+) [extracellular space] + H+ [extracellular space] => L-argininium(1+) [cytosol] + H+ [cytosol]. L arginine transport in via proton symport, no gene assigned.
- L-argininium(1+) [extracellular space] + Ornithine [cytosol] <=> L-argininium(1+) [cytosol] + Ornithine [extracellular space]. Y+Lat2 Utilized Transport, encoded by g.242186.CDS.843 or g.242186.CDS.3005 or g.242186.CDS.3365 or g.242186.CDS.1662 or g.242186.CDS.3321 or g.242186.CDS.2160 or g.242186.CDS.1745 or g.242186.CDS.3619 or g.242186.CDS.2649.
- L-asparagine [extracellular space] + H+ [extracellular space] <=> L-asparagine [cytosol] + H+ [cytosol]. L-asparagine reversible transport via proton symport, no gene assigned.
- L-aspartate(1-) [extracellular space] + ATP [cytosol] + H2O [cytosol] => ADP [cytosol] + L-aspartate(1-) [cytosol] + H+ [cytosol] + phosphate [cytosol]. L-aspartate transport via ABC system (EC 3.6.3.21), encoded by unknown genes and (g.242186.CDS.3564 or g.242186.CDS.3753).
- L-aspartate(1-) [extracellular space] + H+ [extracellular space] <=> L-aspartate(1-) [cytosol] + H+ [cytosol]. L-aspartate reversible transport via proton symport, no gene assigned.
- (R)-3-hydroxybutyrate [extracellular space] <=> (R)-3-hydroxybutyrate [cytosol]. Transport of (R)-3-hydroxybutanoate [extraorganism-cytosol](passive), encoded by g.242186.CDS.1162.
- ATP [cytosol] + Biotin [extracellular space] + H2O [cytosol] => ADP [cytosol] + Biotin [cytosol] + H+ [cytosol] + phosphate [cytosol]. Biotin transport via ABC system, encoded by g.242186.CDS.2454 or g.242186.CDS.1981.
- ATP [cytosol] + butanesulfonate [extracellular space] + H2O [cytosol] => ADP [cytosol] + butanesulfonate [cytosol] + H+ [cytosol] + phosphate [cytosol]. butanesulfonate transport via ABC system, encoded by g.242186.CDS.1724 and (g.242186.CDS.1909 or g.242186.CDS.995) and g.242186.CDS.1472.
- butyrate [extracellular space] + H+ [extracellular space] => butyrate [cytosol] + H+ [cytosol]. Butyrate transport via proton symport, encoded by g.242186.CDS.4049.
- calcium(2+) [extracellular space] + H+ [cytosol] => calcium(2+) [cytosol] + H+ [extracellular space]. Calcium transport via proton antiport, irreversible, encoded by unknown gene.
- ATP [cytosol] + Cob(I)alamin [extracellular space] + H2O [cytosol] => ADP [cytosol] + Cob(I)alamin [cytosol] + H+ [cytosol] + phosphate [cytosol]. Cob(1)alamin transport via ABC system (EC 3.6.3.33), encoded by (g.242186.CDS.2577 or g.242186.CDS.4092 or g.242186.CDS.1853) and g.242186.CDS.1541 and g.242186.CDS.966 and (g.242186.CDS.982 or g.242186.CDS.4189).
- ATP [cytosol] + Cob(II)alamin [extracellular space] + H2O [cytosol] => ADP [cytosol] + Cob(II)alamin [cytosol] + H+ [cytosol] + phosphate [cytosol]. Cob(II)alamin transport via ABC system, encoded by g.242186.CDS.1541 and (g.242186.CDS.1853 or g.242186.CDS.2577 or g.242186.CDS.4092) and (g.242186.CDS.4189 or g.242186.CDS.982).
- ATP [cytosol] + Cadmium [cytosol] + H2O [cytosol] => ADP [cytosol] + Cadmium [extracellular space] + H+ [cytosol] + phosphate [cytosol]. cadmium transport out via ABC system (EC 3.6.3.3, 3.6.3.46), encoded by g.242186.CDS.3802 or g.242186.CDS.3597 or g.242186.CDS.2544.
- Cadmium [cytosol] + H+ [extracellular space] + potassium [extracellular space] <=> Cadmium [extracellular space] + H+ [cytosol] + potassium [cytosol]. cadmium transport out via antiport, reversible, encoded by g.242186.CDS.1812.
- potassium [extracellular space] <=> potassium [cytosol]. potassium transport via uniport reversible (facilitated diffusion), encoded by g.242186.CDS.40.
- H+ [extracellular space] + potassium [cytosol] => H+ [cytosol] + potassium [extracellular space]. potassium proton antiporter irreversible, encoded by (g.242186.CDS.144 or g.242186.CDS.3007) or g.242186.CDS.97.
- H+ [extracellular space] + potassium [extracellular space] + Zinc [cytosol] <=> H+ [cytosol] + potassium [cytosol] + Zinc [extracellular space]. Zinc transport out via antiport, encoded by g.242186.CDS.1812.
- ATP [cytosol] + H2O [cytosol] + Zinc [extracellular space] => ADP [cytosol] + H+ [cytosol] + phosphate [cytosol] + Zinc [cytosol]. zinc transport via ABC system (EC 3.6.3.5), encoded by g.242186.CDS.437 and g.242186.CDS.461 and g.242186.CDS.244.
- ATP [cytosol] + L-cysteinylglycine [extracellular space] + H2O [cytosol] => ADP [cytosol] + L-cysteinylglycine [cytosol] + H+ [cytosol] + phosphate [cytosol]. L-cysteinylglycine transport via ABC system, encoded by g.242186.CDS.3857 or g.242186.CDS.3710 or (g.242186.CDS.1892 or g.242186.CDS.920 or g.242186.CDS.1657) or (g.242186.CDS.3804 or g.242186.CDS.1343 or g.242186.CDS.3030 or g.242186.CDS.3894 or g.242186.CDS.1742 or g.242186.CDS.1907).
- Choline [extracellular space] + H+ [extracellular space] <=> Choline [cytosol] + H+ [cytosol]. choline transport via proton symport, reversible, encoded by g.242186.CDS.3623.
- CO2 [extracellular space] <=> CO2 [cytosol]. CO2 Transporter via Diffusion, encoded by unknown gene.
- cytosine [extracellular space] + H+ [extracellular space] => cytosine [cytosol] + H+ [cytosol]. cytosine transport in via proton symport, encoded by g.242186.CDS.796 or g.242186.CDS.2327.
- L-cysteine [extracellular space] + H+ [extracellular space] <=> L-cysteine [cytosol] + H+ [cytosol]. L-cysteine reversible transport via proton symport, no gene assigned.
- Cytidine [extracellular space] + H+ [extracellular space] <=> Cytidine [cytosol] + H+ [cytosol]. Cytidine Transport in via Proton Symport, Reversible, no gene assigned.
- 2-deoxyadenosine [extracellular space] + H+ [extracellular space] <=> 2-deoxyadenosine [cytosol] + H+ [cytosol]. deoxyadenosine transport in via proton symport reversible, no gene assigned.
- Deoxycytidine [extracellular space] + H+ [extracellular space] <=> Deoxycytidine [cytosol] + H+ [cytosol]. deoxycytidine transport in via proton symport reversible, no gene assigned.
- ATP [cytosol] + 2-deoxy-D-ribose [extracellular space] + H2O [cytosol] => ADP [cytosol] + 2-deoxy-D-ribose [cytosol] + H+ [cytosol] + phosphate [cytosol]. Deoxyribose transport via ABC system, encoded by (g.242186.CDS.1963 or g.242186.CDS.2719 or g.242186.CDS.3888 or g.242186.CDS.2463) and unknown gene and g.242186.CDS.2822 and (g.242186.CDS.3812 or g.242186.CDS.3979 or g.242186.CDS.2261 or g.242186.CDS.3682 or g.242186.CDS.2496 or g.242186.CDS.243 or g.242186.CDS.1061 or g.242186.CDS.2629 or g.242186.CDS.3750 or g.242186.CDS.2411).
- H+ [extracellular space] + (R)-lactate [extracellular space] <=> H+ [cytosol] + (R)-lactate [cytosol]. D-Lactate Transport via Proton Symport, no gene assigned.
- etha [extracellular space] + H+ [extracellular space] => Ethanolamine [cytosol] + H+ [cytosol]. Ethanolamine transport in via proton symport, encoded by g.242186.CDS.2976.
- ATP [cytosol] + ethanesulfonate [extracellular space] + H2O [cytosol] => ADP [cytosol] + ethanesulfonate [cytosol] + H+ [cytosol] + phosphate [cytosol]. ethanesulfonate transport via ABC system, encoded by g.242186.CDS.1472 and g.242186.CDS.1724 and (g.242186.CDS.995 or g.242186.CDS.1909).
- ATP [cytosol] + Fe2+ [extracellular space] + H2O [cytosol] => ADP [cytosol] + Fe2+ [cytosol] + H+ [cytosol] + phosphate [cytosol]. iron (II) transport via ABC system, no gene assigned.
- 2 Fe2+ + H+ + NAD+ <=> 2 Fe3+ + NADH in the cytosol. Fe2 NAD oxidoreductase, encoded by g.242186.CDS.1719.
- ATP [cytosol] + Fe3+ [extracellular space] + H2O [cytosol] => ADP [cytosol] + Fe3+ [cytosol] + H+ [cytosol] + phosphate [cytosol]. iron (III) transport via ABC system (EC 3.6.3.30), encoded by unknown gene.
- Fe3+ [extracellular space] => Fe3+ [cytosol]. iron III transport, encoded by (g.242186.CDS.778 or g.242186.CDS.386) and g.242186.CDS.634.
- ATP [cytosol] + Ferrichrome [extracellular space] + H2O [cytosol] => ADP [cytosol] + Ferrichrome [cytosol] + H+ [cytosol] + phosphate [cytosol]. Ferrichrome transport via ABC module, encoded by g.242186.CDS.2601 and unknown gene and g.242186.CDS.2765 and g.242186.CDS.2507.
- ATP [cytosol] + 2 Citrate [extracellular space] + Fe3+ [extracellular space] + H2O [cytosol] => ADP [cytosol] + 2 Citrate [cytosol] + Fe3+ [cytosol] + H+ [cytosol] + phosphate [cytosol]. iron (III) dicitrate transport via ABC system, encoded by g.242186.CDS.2450.
- Citrate [extracellular space] + H+ [extracellular space] <=> Citrate [cytosol] + H+ [cytosol]. Active Transport, encoded by g.242186.CDS.1914.
- ATP [cytosol] + Folate [extracellular space] + H2O [cytosol] => ADP [cytosol] + Folate [cytosol] + H+ [cytosol] + phosphate [cytosol]. Folate transport via ECF transporter, no gene assigned.
- Formate [extracellular space] <=> Formate [cytosol]. formate transport via diffusion, no gene assigned.
- D-Fructose [extracellular space] + Phosphoenolpyruvate [cytosol] => D-Fructose 1-phosphate [cytosol] + pyruvate [cytosol]. D-fructose transport via PEP:Pyr PTS, encoded by unknown gene and g.242186.CDS.460 and g.242186.CDS.460 and unknown gene and (g.242186.CDS.673 or g.242186.CDS.346).
- Fumarate [extracellular space] + H+ [extracellular space] <=> Fumarate [cytosol] + H+ [cytosol]. fumarate reversible transport via symport, encoded by (g.242186.CDS.3951 or g.242186.CDS.1978 or g.242186.CDS.674 or g.242186.CDS.3933) or g.242186.CDS.571.
- galactitol [extracellular space] + Phosphoenolpyruvate [cytosol] => Galactitol 1-phosphate [cytosol] + pyruvate [cytosol]. Galactitol transport via PEP:Pyr PTS, encoded by unknown genes and (g.242186.CDS.673 or g.242186.CDS.346).
- D-Glucosamine [extracellular space] + Phosphoenolpyruvate [cytosol] => D-Glucosamine 6-phosphate [cytosol] + pyruvate [cytosol]. D-glucosamine transport via PEP:Pyr PTS, encoded by (g.242186.CDS.346 or g.242186.CDS.673) and unknown gene.
- glycolaldehyde [extracellular space] <=> glycolaldehyde [cytosol]. Glycoaldehydye reversible transport, no gene assigned.
- ATP [cytosol] + D-glucose [extracellular space] + H2O [cytosol] => ADP [cytosol] + D-glucose [cytosol] + H+ [cytosol] + phosphate [cytosol]. D-glucose transport via ABC system (EC 3.6.3.17), no gene assigned.
- D-glucose [extracellular space] + Phosphoenolpyruvate [cytosol] => D-Glucose 6-phosphate [cytosol] + pyruvate [cytosol]. D-glucose transport via PEP:Pyr PTS, encoded by unknown genes and (g.242186.CDS.346 or g.242186.CDS.673).
- L-glutamine [extracellular space] + H+ [extracellular space] <=> L-glutamine [cytosol] + H+ [cytosol]. L-glutamine reversible transport via proton symport, no gene assigned.
- ATP [cytosol] + L-glutamate(1-) [extracellular space] + H2O [cytosol] => ADP [cytosol] + L-glutamate(1-) [cytosol] + H+ [cytosol] + phosphate [cytosol]. L-glutamate transport via ABC system (EC 3.6.3.21), encoded by unknown genes and (g.242186.CDS.3564 or g.242186.CDS.3753) and unknown gene.
- L-glutamate(1-) [extracellular space] + H+ [extracellular space] <=> L-glutamate(1-) [cytosol] + H+ [cytosol]. L-glutamate transport via proton symport, reversible, no gene assigned.
- ATP [cytosol] + Glycyl-L-asparagine [extracellular space] + H2O [cytosol] => ADP [cytosol] + Glycyl-L-asparagine [cytosol] + H+ [cytosol] + phosphate [cytosol]. Glycyl-L-asparagine transport via ABC system, encoded by g.242186.CDS.3857 or g.242186.CDS.3710 or (g.242186.CDS.1657 or g.242186.CDS.1892 or g.242186.CDS.920) or (g.242186.CDS.1742 or g.242186.CDS.1907 or g.242186.CDS.3030 or g.242186.CDS.3894 or g.242186.CDS.3804 or g.242186.CDS.1343).
- ATP [cytosol] + Glycyl-L-aspartate [extracellular space] + H2O [cytosol] => ADP [cytosol] + Glycyl-L-aspartate [cytosol] + H+ [cytosol] + phosphate [cytosol]. Glycyl-L-aspartate transport via ABC system, encoded by g.242186.CDS.3857 or g.242186.CDS.3710 or (g.242186.CDS.1892 or g.242186.CDS.920 or g.242186.CDS.1657) or (g.242186.CDS.3030 or g.242186.CDS.3894 or g.242186.CDS.3804 or g.242186.CDS.1343 or g.242186.CDS.1742 or g.242186.CDS.1907).
- ATP [cytosol] + glycine betaine [extracellular space] + H2O [cytosol] => ADP [cytosol] + glycine betaine [cytosol] + H+ [cytosol] + phosphate [cytosol]. Glycine betaine transport via ABC system, encoded by (g.242186.CDS.3009 or g.242186.CDS.1189 or g.242186.CDS.2156 or g.242186.CDS.3621 or g.242186.CDS.2917 or g.242186.CDS.1795) or (g.242186.CDS.3374 or g.242186.CDS.2362 or g.242186.CDS.1961 or g.242186.CDS.2392 or g.242186.CDS.3795 or g.242186.CDS.2517 or g.242186.CDS.1286 or g.242186.CDS.1464 or g.242186.CDS.2242).
- ATP [cytosol] + Glycerol 3-phosphate [extracellular space] + H2O [cytosol] => ADP [cytosol] + Glycerol 3-phosphate [cytosol] + H+ [cytosol] + phosphate [cytosol]. sn-Glycerol 3-phosphate transport via ABC system (EC 3.6.3.20), encoded by (g.242186.CDS.1942 or g.242186.CDS.4163) or g.242186.CDS.3960 or (g.242186.CDS.4133 or g.242186.CDS.1308) or (g.242186.CDS.3990 or g.242186.CDS.1382 or g.242186.CDS.1005).
- glycolate [extracellular space] + H+ [extracellular space] <=> glycolate [cytosol] + H+ [cytosol]. glycolate transport via proton symport, reversible, no gene assigned.
- ATP [cytosol] + Gly-Cys [extracellular space] + H2O [cytosol] => ADP [cytosol] + Gly-Cys [cytosol] + H+ [cytosol] + phosphate [cytosol]. Gly-Cys ABC transporter, encoded by g.242186.CDS.3857 or g.242186.CDS.3710 or (g.242186.CDS.920 or g.242186.CDS.1892 or g.242186.CDS.1657) or (g.242186.CDS.1907 or g.242186.CDS.1742 or g.242186.CDS.1343 or g.242186.CDS.3804 or g.242186.CDS.3030 or g.242186.CDS.3894).
- Glycerol [cytosol] <=> Glycerol [extracellular space]. Glycerol Transport via Channel, no gene assigned.
- ATP [cytosol] + Glycyl-L-glutamine [extracellular space] + H2O [cytosol] => ADP [cytosol] + Glycyl-L-glutamine [cytosol] + H+ [cytosol] + phosphate [cytosol]. Glycyl-L-glutamine transport via ABC system, encoded by g.242186.CDS.3857 or g.242186.CDS.3710 or (g.242186.CDS.1657 or g.242186.CDS.1892 or g.242186.CDS.920) or (g.242186.CDS.3804 or g.242186.CDS.1343 or g.242186.CDS.3030 or g.242186.CDS.3894 or g.242186.CDS.1742 or g.242186.CDS.1907).
- ATP [cytosol] + Glycyl-L-glutamate [extracellular space] + H2O [cytosol] => ADP [cytosol] + Glycyl-L-glutamate [cytosol] + H+ [cytosol] + phosphate [cytosol]. Glycyl-L-glutamate transport via ABC system, encoded by g.242186.CDS.3857 or g.242186.CDS.3710 or (g.242186.CDS.1892 or g.242186.CDS.920 or g.242186.CDS.1657) or (g.242186.CDS.1343 or g.242186.CDS.3804 or g.242186.CDS.3894 or g.242186.CDS.3030 or g.242186.CDS.1907 or g.242186.CDS.1742).
- Glycylleucine [extracellular space] + H+ [extracellular space] => Glycylleucine [cytosol] + H+ [cytosol]. Transport of Glycylleucine by the Apical Pept1 Amino Acid Transporters, encoded by g.242186.CDS.3857 or g.242186.CDS.3710 or (g.242186.CDS.920 or g.242186.CDS.1892 or g.242186.CDS.1657) or (g.242186.CDS.1742 or g.242186.CDS.1907 or g.242186.CDS.3894 or g.242186.CDS.3030 or g.242186.CDS.3804 or g.242186.CDS.1343).
- ATP [cytosol] + Glycyl-L-methionine [extracellular space] + H2O [cytosol] => ADP [cytosol] + Glycyl-L-methionine [cytosol] + H+ [cytosol] + phosphate [cytosol]. Glycyl-L-methionine transport via ABC system, encoded by g.242186.CDS.3857 or g.242186.CDS.3710 or (g.242186.CDS.1657 or g.242186.CDS.920 or g.242186.CDS.1892) or (g.242186.CDS.3894 or g.242186.CDS.3030 or g.242186.CDS.1343 or g.242186.CDS.3804 or g.242186.CDS.1907 or g.242186.CDS.1742).
- ATP [cytosol] + Glycylphenylalanine [extracellular space] + H2O [cytosol] => ADP [cytosol] + Glycylphenylalanine [cytosol] + H+ [cytosol] + phosphate [cytosol]. Glycyl-L-phenylalanine transport via ABC system, encoded by g.242186.CDS.3857 or g.242186.CDS.3710 or (g.242186.CDS.1892 or g.242186.CDS.920 or g.242186.CDS.1657) or (g.242186.CDS.1742 or g.242186.CDS.1907 or g.242186.CDS.3030 or g.242186.CDS.3894 or g.242186.CDS.3804 or g.242186.CDS.1343).
- ATP [cytosol] + Glycylproline [extracellular space] + H2O [cytosol] => ADP [cytosol] + Glycylproline [cytosol] + H+ [cytosol] + phosphate [cytosol]. Glycyl-L-proline transport via ABC system, encoded by g.242186.CDS.3857 or g.242186.CDS.3710 or (g.242186.CDS.1657 or g.242186.CDS.1892 or g.242186.CDS.920) or (g.242186.CDS.1907 or g.242186.CDS.1742 or g.242186.CDS.1343 or g.242186.CDS.3804 or g.242186.CDS.3030 or g.242186.CDS.3894).
- ATP [cytosol] + Glycyl-L-tyrosine [extracellular space] + H2O [cytosol] => ADP [cytosol] + Glycyl-L-tyrosine [cytosol] + H+ [cytosol] + phosphate [cytosol]. Glycyl-L-tyrosine transport via ABC system, encoded by g.242186.CDS.3857 or g.242186.CDS.3710 or (g.242186.CDS.1892 or g.242186.CDS.920 or g.242186.CDS.1657) or (g.242186.CDS.1742 or g.242186.CDS.1907 or g.242186.CDS.3030 or g.242186.CDS.3894 or g.242186.CDS.3804 or g.242186.CDS.1343).